Citric Acid Cycle in Escherichia coli str. K-12 substr. MG1655
Subsystem of m9-EX_glc__D_e10.0-EX_met__L_e8.33Context_Model (extrevaro/e-merlin), a genome-scale metabolic model of Escherichia coli str. K-12 substr. MG1655. It holds 10 reactions and 17 genes.
The model file names no subsystems; reactions are grouped by the subsystem or pathway that their identifiers have in BiGG, VMH, KEGG or MetaCyc, so a group may be only a fragment of its pathway.

1. Aconitase (half-reaction A, Citrate hydro-lyase), EC 4.2.1.3
   Citrate <=> Cis-Aconitate + H2O  (cytosol)
   Genes: acnB or acnA

2. Aconitase (half-reaction B, Isocitrate hydro-lyase), EC 4.2.1.3
   Cis-Aconitate + H2O <=> Isocitrate  (cytosol)
   Genes: acnB or acnA

3. Isocitrate dehydrogenase (NADP), EC 1.1.1.42
   Isocitrate + NADP+ <=> 2-Oxoglutarate + CO2 + NADPH  (cytosol)
   Genes: icd

4. Citrate lyase, EC 4.1.3.6
   Citrate => Acetate + Oxaloacetate  (cytosol)
   Genes: citX and citF and citE and citD

5. Malate dehydrogenase, EC 1.1.1.299, 1.1.1.37
   L-Malate + NAD+ <=> H+ + NADH + Oxaloacetate  (cytosol)
   Genes: mdh

6. Malate oxidase, EC 1.1.5.4
   L-Malate + O2 <=> Hydrogen peroxide + Oxaloacetate  (cytosol)

7. Fumarate reductase
   Fumarate + Menaquinol 8 => Menaquinone 8 + Succinate  (cytosol)
   Genes: frdD and frdC and frdB and frdA

8. Succinyl-CoA synthetase (ADP-forming), EC 6.2.1.5
   ATP C10H12N5O13P3 + CoA + Succinate <=> ADP C10H12N5O10P2 + Phosphate + Succinyl-CoA  (cytosol)
   Genes: sucC and sucD

9. Fumarate reductase, EC 1.3.99.1
   2-Demethylmenaquinol 8 + Fumarate => 2-Demethylmenaquinone 8 + Succinate  (cytosol)
   Genes: frdD and frdC and frdB and frdA

10. Fumarase, EC 4.2.1.2
   Fumarate + H2O <=> L-Malate  (cytosol)
   Genes: fumC or fumA or fumB

Genes: acnB, acnA, citX, citF, citE, citD, frdD, frdC, frdB, frdA, fumC, fumA, fumB, icd, mdh, sucC, sucD